Organism: Escherichia coli SE15
Category: Metabolic
Propagated by homology from PW001871

## Description
Phospholipids are membrane components in E. coli. The major phospholipids of E. coli are phosphatidylethanolamine, phosphatidylglycerol, and cardiolipin. All phospholipids contain sn-glycerol-3-phosphate esterified with fatty acids at the sn-1 and sn-2 positions. The reaction starts from a glycerone phosphate (dihydroxyacetone phosphate) produced in glycolysis. The glycerone phosphate is transformed into an sn-glycerol 3-phosphate (glycerol 3 phosphate) by NADPH-driven glycerol-3-phosphate dehydrogenase. sn-Glycerol 3-phosphate is transformed to a 1-acyl-sn-glycerol 3-phosphate (lysophosphatidic acid). This can be achieved by an sn-glycerol-3-phosphate acyltransferase that interacts either with a long-chain acyl-CoA or with an acyl-[acp]. The 1-acyl-sn-glycerol 3-phosphate is transformed into a 1,2-diacyl-sn-glycerol 3-phosphate (phosphatidic acid) through a 1-acylglycerol-3-phosphate O-acyltransferase. This compound is then converted into a CPD-diacylglycerol through a CTP phosphatidate cytididyltransferase. CPD-diacylglycerol can be transformed either into an L-1-phosphatidylserine or an L-1-phosphatidylglycerol-phosphate through a phosphatidylserine synthase or a phosphatidylglycerophosphate synthase, respectively. The L-1-phosphatidylserine transforms into L-1-phosphatidylethanolamine through a phosphatidylserine decarboxylase. On the other hand, L-1-phosphatidylglycerol-phosphate gets transformed into an L-1-phosphatidyl-glycerol through a phosphatidylglycerophosphatase. These 2 products combine to produce a cardiolipin and an ethanolamine. The L-1 phosphatidyl-glycerol can also interact with cardiolipin synthase resulting in a glycerol and a cardiolipin.

Pathway: Phospholipid Biosynthesis CL(14:0/16:0/14:0/16:1(9Z)) (PW632348)